One subsystem of matlab_r5 (LabFisUFV/lista-GEM), a genome-scale metabolic model of an organism or community that the file does not name: 69 reactions and 12 genes.
The model file names no subsystems; reactions are grouped by the subsystem or pathway that their identifiers have in BiGG, VMH, KEGG or MetaCyc, so a group may be only a fragment of its pathway.

1. acetyl-CoA C-acyltransferase (palmitoyl-CoA), EC 2.3.1.16
   3-oxooctadecanoyl-CoA + CoA => acetyl-CoA + palmitoyl-CoA  (peroxisome)
   Genes: ODQ76795.1 or ODQ70042.1 or ODQ74452.1 or ODQ76795.1 or ODQ70042.1 or ODQ73140.1 or ODQ74452.1 or ODQ76795.1
   Note: Included by getModelFromHomology

2. acyl-CoA oxidase (hexadecanoyl-CoA), EC 1.3.3.6
   oxygen + palmitoyl-CoA => hexadec-2-enoyl-CoA + hydrogen peroxide  (peroxisome)
   Genes: ODQ73567.1
   Note: Included by getModelFromHomology

3. acetyl-CoA C-acyltransferase (tetracosanoyl-CoA), EC 2.3.1.16
   3-oxohexacosanoyl-CoA + CoA => acetyl-CoA + tetracosanoyl-CoA  (peroxisome)
   Genes: ODQ76795.1 or ODQ70042.1 or ODQ74452.1 or ODQ76795.1 or ODQ70042.1 or ODQ73140.1 or ODQ74452.1 or ODQ76795.1
   Note: Included by getModelFromHomology

4. acyl-CoA oxidase (tetracosanoyl-CoA), EC 1.3.3.6
   oxygen + tetracosanoyl-CoA => hydrogen peroxide + trans-tetracos-2-enoyl-CoA  (peroxisome)
   Genes: ODQ73567.1
   Note: Included by getModelFromHomology

5. acetyl-CoA C-acyltransferase (myristoyl-CoA), EC 2.3.1.16
   3-oxopalmitoyl-CoA + CoA => acetyl-CoA + myristoyl-CoA  (peroxisome)
   Genes: ODQ76795.1 or ODQ70042.1 or ODQ74452.1 or ODQ76795.1 or ODQ70042.1 or ODQ73140.1 or ODQ74452.1 or ODQ76795.1
   Note: Included by getModelFromHomology

6. acyl-CoA oxidase (tetradecanoyl-CoA), EC 1.3.3.6
   myristoyl-CoA + oxygen => hydrogen peroxide + trans-tetradec-2-enoyl-CoA  (peroxisome)
   Genes: ODQ73567.1
   Note: Included by getModelFromHomology

7. acetyl-CoA C-acyltransferase (lauroyl-CoA), EC 2.3.1.16
   3-oxotetradecanoyl-CoA + CoA => acetyl-CoA + lauroyl-CoA  (peroxisome)
   Genes: ODQ76795.1 or ODQ70042.1 or ODQ74452.1 or ODQ76795.1 or ODQ70042.1 or ODQ73140.1 or ODQ74452.1 or ODQ76795.1
   Note: Included by getModelFromHomology

8. acyl-CoA oxidase (dodecanoyl-CoA), EC 1.3.3.6
   lauroyl-CoA + oxygen => hydrogen peroxide + trans-dodec-2-enoyl-CoA  (peroxisome)
   Genes: ODQ73567.1
   Note: Included by getModelFromHomology

9. acetyl-CoA C-acyltransferase (octanoyl-CoA), EC 2.3.1.16
   3-oxodecanoyl-CoA + CoA => acetyl-CoA + octanoyl-CoA  (peroxisome)
   Genes: ODQ76795.1 or ODQ70042.1 or ODQ74452.1 or ODQ76795.1 or ODQ70042.1 or ODQ73140.1 or ODQ74452.1 or ODQ76795.1
   Note: Included by getModelFromHomology

10. acyl-CoA oxidase (octanoyl-CoA), EC 1.3.3.6
   octanoyl-CoA + oxygen => hydrogen peroxide + trans-oct-2-enoyl-CoA  (peroxisome)
   Genes: ODQ73567.1
   Note: Included by getModelFromHomology

11. acetyl-CoA C-acyltransferase (decanoyl-CoA), EC 2.3.1.16
   3-oxolauroyl-CoA + CoA => acetyl-CoA + decanoyl-CoA  (peroxisome)
   Genes: ODQ76795.1 or ODQ70042.1 or ODQ74452.1 or ODQ76795.1 or ODQ70042.1 or ODQ73140.1 or ODQ74452.1 or ODQ76795.1
   Note: Included by getModelFromHomology

12. acyl-CoA oxidase (decanoyl-CoA), EC 1.3.3.6
   decanoyl-CoA + oxygen => hydrogen peroxide + trans-dec-2-enoyl-CoA  (peroxisome)
   Genes: ODQ73567.1
   Note: Included by getModelFromHomology

13. peroxisomal acyl-CoA thioesterase, EC 3.1.2.2
   decanoyl-CoA + H2O => CoA + H+ + decanoate  (peroxisome)
   Genes: ODQ69072.1
   Note: Identified from homology to Yarrowia lipolytica

14. acyl-CoA oxidase (hexacosanoyl-CoA), EC 1.3.3.6
   hexacosanoyl-CoA + oxygen => hydrogen peroxide + trans-hexacos-2-enoyl-CoA  (peroxisome)
   Genes: ODQ73567.1
   Note: Included by getModelFromHomology

15. elongase I (3-oxotetradecanoyl-CoA), EC 2.3.1.199
   lauroyl-CoA + malonyl-CoA + H+ => CO2 + CoA + 3-oxotetradecanoyl-CoA  (endoplasmic reticulum membrane)
   Genes: ODQ72067.1
   Note: Included by getModelFromHomology

16. B-ketoacyl-CoA reductase ((S)-3-hydroxytetradecanoyl-CoA), EC 1.1.1.330
   H+ + 3-oxotetradecanoyl-CoA + NADPH => NADP(+) + (S)-3-hydroxytetradecanoyl-CoA  (endoplasmic reticulum membrane)
   Genes: ODQ71577.1
   Note: Included by getModelFromHomology

17. B-hydroxyacyl-CoA dehydratase (trans-tetradec-2-enoyl-CoA), EC 4.2.1.134
   (S)-3-hydroxytetradecanoyl-CoA <=> H2O + trans-tetradec-2-enoyl-CoA  (endoplasmic reticulum membrane)
   Genes: ODQ76563.1
   Note: Included by getModelFromHomology

18. trans-2-enoyl-CoA reductase (n-C14:0CoA), EC 1.3.1.93
   H+ + NADPH + trans-tetradec-2-enoyl-CoA => myristoyl-CoA + NADP(+)  (endoplasmic reticulum membrane)
   Genes: ODQ71255.1 or ODQ72730.1
   Note: Included by getModelFromHomology

19. elongase I (3-oxopalmitoyl-CoA), EC 2.3.1.199
   malonyl-CoA + H+ + myristoyl-CoA => CO2 + CoA + 3-oxopalmitoyl-CoA  (endoplasmic reticulum membrane)
   Genes: ODQ72067.1
   Note: Included by getModelFromHomology

20. B-ketoacyl-CoA reductase ((S)-3-hydroxypalmitoyl-CoA), EC 1.1.1.330
   H+ + 3-oxopalmitoyl-CoA + NADPH => NADP(+) + (S)-3-hydroxypalmitoyl-CoA  (endoplasmic reticulum membrane)
   Genes: ODQ71577.1
   Note: Included by getModelFromHomology

21. B-hydroxyacyl-CoA dehydratase (trans-hexadec-2-enoyl-CoA), EC 4.2.1.134
   (S)-3-hydroxypalmitoyl-CoA <=> H2O + trans-hexadec-2-enoyl-CoA  (endoplasmic reticulum membrane)
   Genes: ODQ76563.1
   Note: Included by getModelFromHomology

22. trans-2-enoyl-CoA reductase (n-C16:0CoA), EC 1.3.1.93
   H+ + NADPH + trans-hexadec-2-enoyl-CoA => palmitoyl-CoA + NADP(+)  (endoplasmic reticulum membrane)
   Genes: ODQ71255.1 or ODQ72730.1
   Note: Included by getModelFromHomology

23. elongase II (3-oxooctadecanoyl-CoA), EC 2.3.1.199
   malonyl-CoA + H+ + palmitoyl-CoA => CO2 + CoA + 3-oxooctadecanoyl-CoA  (endoplasmic reticulum membrane)
   Genes: ODQ72067.1
   Note: Included by getModelFromHomology

24. B-ketoacyl-CoA reductase (3-hydroxyoctadecanoyl-CoA), EC 1.1.1.330
   H+ + 3-oxooctadecanoyl-CoA + NADPH => NADP(+) + 3-hydroxyoctadecanoyl-CoA  (endoplasmic reticulum membrane)
   Genes: ODQ71577.1
   Note: Included by getModelFromHomology

25. B-hydroxyacyl-CoA dehydratase (trans-octadec-2-enoyl-CoA), EC 4.2.1.134
   3-hydroxyoctadecanoyl-CoA <=> H2O + trans-octadec-2-enoyl-CoA  (endoplasmic reticulum membrane)
   Genes: ODQ76563.1
   Note: Included by getModelFromHomology

26. trans-2-enoyl-CoA reductase (n-C18:0CoA), EC 1.3.1.93
   H+ + NADPH + trans-octadec-2-enoyl-CoA => stearoyl-CoA + NADP(+)  (endoplasmic reticulum membrane)
   Genes: ODQ71255.1 or ODQ72730.1
   Note: Included by getModelFromHomology

27. elongase II or III (3-oxoicosanoyl-CoA), EC 2.3.1.199
   malonyl-CoA + H+ + stearoyl-CoA => CO2 + CoA + 3-oxoicosanoyl-CoA  (endoplasmic reticulum membrane)
   Genes: ODQ72067.1
   Note: Included by getModelFromHomology

28. B-ketoacyl-CoA reductase (3-hydroxyicosanoyl-CoA), EC 1.1.1.330
   H+ + 3-oxoicosanoyl-CoA + NADPH => NADP(+) + 3-hydroxyicosanoyl-CoA  (endoplasmic reticulum membrane)
   Genes: ODQ71577.1
   Note: Included by getModelFromHomology

29. B-hydroxyacyl-CoA dehydratase (trans-icos-2-enoyl-CoA), EC 4.2.1.134
   3-hydroxyicosanoyl-CoA <=> H2O + trans-icos-2-enoyl-CoA  (endoplasmic reticulum membrane)
   Genes: ODQ76563.1
   Note: Included by getModelFromHomology

30. trans-2-enoyl-CoA reductase (n-C20:0CoA), EC 1.3.1.93
   H+ + NADPH + trans-icos-2-enoyl-CoA => icosanoyl-CoA + NADP(+)  (endoplasmic reticulum membrane)
   Genes: ODQ71255.1 or ODQ72730.1
   Note: Included by getModelFromHomology

31. elongase II or III (3-oxodocosanoyl-CoA), EC 2.3.1.199
   malonyl-CoA + H+ + icosanoyl-CoA => CO2 + CoA + 3-oxodocosanoyl-CoA  (endoplasmic reticulum membrane)
   Genes: ODQ72067.1
   Note: Included by getModelFromHomology

32. B-ketoacyl-CoA reductase (3-hydroxydocosanoyl-CoA), EC 1.1.1.330
   H+ + 3-oxodocosanoyl-CoA + NADPH => NADP(+) + 3-hydroxydocosanoyl-CoA  (endoplasmic reticulum membrane)
   Genes: ODQ71577.1
   Note: Included by getModelFromHomology

33. B-hydroxyacyl-CoA dehydratase (trans-docos-2-enoyl-CoA), EC 4.2.1.134
   3-hydroxydocosanoyl-CoA <=> H2O + trans-docos-2-enoyl-CoA  (endoplasmic reticulum membrane)
   Genes: ODQ76563.1
   Note: Included by getModelFromHomology

34. trans-2-enoyl-CoA reductase (n-C22:0CoA), EC 1.3.1.93
   H+ + NADPH + trans-docos-2-enoyl-CoA => docosanoyl-CoA + NADP(+)  (endoplasmic reticulum membrane)
   Genes: ODQ71255.1 or ODQ72730.1
   Note: Included by getModelFromHomology

35. elongase II or III (3-oxotetracosanoyl-CoA), EC 2.3.1.199
   malonyl-CoA + H+ + docosanoyl-CoA => CO2 + CoA + 3-oxotetracosanoyl-CoA  (endoplasmic reticulum membrane)
   Genes: ODQ72067.1
   Note: Included by getModelFromHomology

36. B-ketoacyl-CoA reductase (3-hydroxytetracosanoyl-CoA), EC 1.1.1.330
   H+ + 3-oxotetracosanoyl-CoA + NADPH => NADP(+) + 3-hydroxytetracosanoyl-CoA  (endoplasmic reticulum membrane)
   Genes: ODQ71577.1
   Note: Included by getModelFromHomology

37. B-hydroxyacyl-CoA dehydratase (trans-tetracos-2-enoyl-CoA), EC 4.2.1.134
   3-hydroxytetracosanoyl-CoA <=> H2O + trans-tetracos-2-enoyl-CoA  (endoplasmic reticulum membrane)
   Genes: ODQ76563.1
   Note: Included by getModelFromHomology

38. trans-2-enoyl-CoA reductase (n-C24:0CoA), EC 1.3.1.93
   H+ + NADPH + trans-tetracos-2-enoyl-CoA => tetracosanoyl-CoA + NADP(+)  (endoplasmic reticulum membrane)
   Genes: ODQ71255.1 or ODQ72730.1
   Note: Included by getModelFromHomology

39. elongase III (3-oxohexacosanoyl-CoA), EC 2.3.1.199
   malonyl-CoA + H+ + tetracosanoyl-CoA => CO2 + CoA + 3-oxohexacosanoyl-CoA  (endoplasmic reticulum membrane)
   Genes: ODQ72067.1
   Note: Included by getModelFromHomology

40. B-ketoacyl-CoA reductase ((S)-3-hydroxyhexacosanoyl-CoA), EC 1.1.1.330
   H+ + 3-oxohexacosanoyl-CoA + NADPH => NADP(+) + (S)-3-hydroxyhexacosanoyl-CoA  (endoplasmic reticulum membrane)
   Genes: ODQ71577.1
   Note: Included by getModelFromHomology

41. B-hydroxyacyl-CoA dehydratase (trans-hexacos-2-enoyl-CoA), EC 4.2.1.134
   (S)-3-hydroxyhexacosanoyl-CoA <=> H2O + trans-hexacos-2-enoyl-CoA  (endoplasmic reticulum membrane)
   Genes: ODQ76563.1
   Note: Included by getModelFromHomology

42. trans-2-enoyl-CoA reductase (n-C26:0CoA), EC 1.3.1.93
   H+ + NADPH + trans-hexacos-2-enoyl-CoA => NADP(+) + hexacosanoyl-CoA  (endoplasmic reticulum membrane)
   Genes: ODQ71255.1 or ODQ72730.1
   Note: Included by getModelFromHomology

43. stearoyl-CoA desaturase (n-C18:0CoA -> n-C18:1CoA), ER membrane, EC 1.14.19.1
   H+ + stearoyl-CoA + oxygen + NADH => 2 H2O + NAD + oleoyl-CoA  (endoplasmic reticulum membrane)
   Genes: ODQ73471.1
   Note: Included by getModelFromHomology

44. palmitoyl-CoA desaturase (n-C16:0CoA -> n-C16:1CoA), ER membrane, EC 1.14.19.1
   H+ + palmitoyl-CoA + oxygen + NADH => 2 H2O + palmitoleoyl-CoA(4-) + NAD  (endoplasmic reticulum membrane)
   Genes: ODQ73471.1
   Note: Included by getModelFromHomology

45. acyl-CoA oxidase (palmitoleoyl-CoA), EC 1.3.3.6
   oxygen + palmitoleoyl-CoA(4-) => hydrogen peroxide + trans-2,cis-9-hexadecadienoyl-CoA  (peroxisome)
   Genes: ODQ73567.1
   Note: Included by getModelFromHomology

46. acyl-CoA oxidase (oleoyl-CoA), EC 1.3.3.6
   oleoyl-CoA + oxygen => hydrogen peroxide + trans-2,cis-9-octadecadienoyl-CoA  (peroxisome)
   Genes: ODQ73567.1
   Note: Included by getModelFromHomology

47. acetyl-CoA C-acyltransferase (acetyl-CoA), EC 2.3.1.16
   CoA + acetoacetyl-CoA => 2 acetyl-CoA  (peroxisome)
   Genes: ODQ76795.1 or ODQ70042.1 or ODQ74452.1 or ODQ76795.1 or ODQ70042.1 or ODQ73140.1 or ODQ74452.1 or ODQ76795.1
   Note: Included by getModelFromHomology

48. acetyl-CoA C-acyltransferase (butanoyl-CoA), EC 2.3.1.16
   CoA + 3-oxohexanoyl-CoA => acetyl-CoA + butanoyl-CoA  (peroxisome)
   Genes: ODQ76795.1 or ODQ70042.1 or ODQ74452.1 or ODQ76795.1 or ODQ70042.1 or ODQ73140.1 or ODQ74452.1 or ODQ76795.1
   Note: Included by getModelFromHomology

49. acyl-CoA oxidase (butanoyl-CoA), EC 1.3.3.6
   oxygen + butanoyl-CoA => hydrogen peroxide + but-2-enoyl-CoA  (peroxisome)
   Genes: ODQ73567.1
   Note: Included by getModelFromHomology

50. peroxisomal acyl-CoA thioesterase (4:0), EC 3.1.2.2
   H2O + butanoyl-CoA => CoA + H+ + butyrate  (peroxisome)
   Genes: ODQ69072.1
   Note: Identified from homology to Yarrowia lipolytica

51. acetyl-CoA C-acyltransferase (hexanoyl-CoA), EC 2.3.1.16
   CoA + 3-oxooctanoyl-CoA => acetyl-CoA + hexanoyl-CoA  (peroxisome)
   Genes: ODQ76795.1 or ODQ70042.1 or ODQ74452.1 or ODQ76795.1 or ODQ70042.1 or ODQ73140.1 or ODQ74452.1 or ODQ76795.1
   Note: Included by getModelFromHomology

52. acyl-CoA oxidase (hexanoyl-CoA), EC 1.3.3.6
   oxygen + hexanoyl-CoA => hydrogen peroxide + trans-hex-2-enoyl-CoA  (peroxisome)
   Genes: ODQ73567.1
   Note: Included by getModelFromHomology

53. peroxisomal acyl-CoA thioesterase (6:0), EC 3.1.2.2
   H2O + hexanoyl-CoA => CoA + H+ + hexanoate  (peroxisome)
   Genes: ODQ69072.1
   Note: Identified from homology to Yarrowia lipolytica

54. acetyl-CoA C-acyltransferase (stearoyl-CoA), EC 2.3.1.16
   CoA + 3-oxoicosanoyl-CoA => acetyl-CoA + stearoyl-CoA  (peroxisome)
   Genes: ODQ76795.1 or ODQ70042.1 or ODQ74452.1 or ODQ76795.1 or ODQ70042.1 or ODQ73140.1 or ODQ74452.1 or ODQ76795.1
   Note: Included by getModelFromHomology

55. acyl-CoA oxidase (octadecanoyl-CoA), EC 1.3.3.6
   oxygen + stearoyl-CoA => hydrogen peroxide + trans-octadec-2-enoyl-CoA  (peroxisome)
   Genes: ODQ73567.1
   Note: Included by getModelFromHomology

56. acetyl-CoA C-acyltransferase (icosanoyl-CoA), EC 2.3.1.16
   CoA + 3-oxodocosanoyl-CoA => acetyl-CoA + icosanoyl-CoA  (peroxisome)
   Genes: ODQ76795.1 or ODQ70042.1 or ODQ74452.1 or ODQ76795.1 or ODQ70042.1 or ODQ73140.1 or ODQ74452.1 or ODQ76795.1
   Note: Included by getModelFromHomology

57. acyl-CoA oxidase (icosanoyl-CoA), EC 1.3.3.6
   oxygen + icosanoyl-CoA => hydrogen peroxide + trans-icos-2-enoyl-CoA  (peroxisome)
   Genes: ODQ73567.1
   Note: Included by getModelFromHomology

58. acetyl-CoA C-acyltransferase (docosanoyl-CoA), EC 2.3.1.16
   CoA + 3-oxotetracosanoyl-CoA => acetyl-CoA + docosanoyl-CoA  (peroxisome)
   Genes: ODQ76795.1 or ODQ70042.1 or ODQ74452.1 or ODQ76795.1 or ODQ70042.1 or ODQ73140.1 or ODQ74452.1 or ODQ76795.1
   Note: Included by getModelFromHomology

59. acyl-CoA oxidase (docosanoyl-CoA), EC 1.3.3.6
   oxygen + docosanoyl-CoA => hydrogen peroxide + trans-docos-2-enoyl-CoA  (peroxisome)
   Genes: ODQ73567.1
   Note: Included by getModelFromHomology

60. acetyl-CoA C-acyltransferase (cis-tetradec-7-enoyl-CoA), EC 2.3.1.16
   CoA + 3-oxo-cis-hexadec-9-enoyl-CoA => acetyl-CoA + cis-tetradec-7-enoyl-CoA  (peroxisome)
   Genes: ODQ76795.1 or ODQ70042.1 or ODQ74452.1 or ODQ76795.1 or ODQ70042.1 or ODQ73140.1 or ODQ74452.1 or ODQ76795.1
   Note: Included by getModelFromHomology

61. acyl-CoA oxidase (cis-tetradec-7-enoyl-CoA), EC 1.3.3.6
   oxygen + cis-tetradec-7-enoyl-CoA => hydrogen peroxide + trans-2,cis-7-tetradecadienoyl-CoA  (peroxisome)
   Genes: ODQ73567.1
   Note: Included by getModelFromHomology

62. acetyl-CoA C-acyltransferase (cis-dodec-5-enoyl-CoA), EC 2.3.1.16
   CoA + 3-oxo-cis-tetradec-7-enoyl-CoA => acetyl-CoA + cis-dodec-5-enoyl-CoA  (peroxisome)
   Genes: ODQ76795.1 or ODQ70042.1 or ODQ74452.1 or ODQ76795.1 or ODQ70042.1 or ODQ73140.1 or ODQ74452.1 or ODQ76795.1
   Note: Included by getModelFromHomology

63. acyl-CoA oxidase (cis-dodec-5-enoyl-CoA), EC 1.3.3.6
   oxygen + cis-dodec-5-enoyl-CoA => hydrogen peroxide + trans-2,cis-5-dodecadienoyl-CoA  (peroxisome)
   Genes: ODQ73567.1
   Note: Included by getModelFromHomology

64. acetyl-CoA C-acyltransferase (cis-dec-3-enoyl-CoA), EC 2.3.1.16
   CoA + 3-oxo-cis-dodec-5-enoyl-CoA => acetyl-CoA + cis-dec-3-enoyl-CoA  (peroxisome)
   Genes: ODQ76795.1 or ODQ70042.1 or ODQ74452.1 or ODQ76795.1 or ODQ70042.1 or ODQ73140.1 or ODQ74452.1 or ODQ76795.1
   Note: Included by getModelFromHomology

65. acetyl-CoA C-acyltransferase (cis-hexadec-7-enoyl-CoA), EC 2.3.1.16
   CoA + 3-oxo-cis-octadec-9-enoyl-CoA => acetyl-CoA + cis-hexadec-7-enoyl-CoA  (peroxisome)
   Genes: ODQ76795.1 or ODQ70042.1 or ODQ74452.1 or ODQ76795.1 or ODQ70042.1 or ODQ73140.1 or ODQ74452.1 or ODQ76795.1
   Note: Included by getModelFromHomology

66. acyl-CoA oxidase (cis-hexadec-7-enoyl-CoA), EC 1.3.3.6
   oxygen + cis-hexadec-7-enoyl-CoA => hydrogen peroxide + trans-2,cis-7-hexadecadienoyl-CoA  (peroxisome)
   Genes: ODQ73567.1
   Note: Included by getModelFromHomology

67. acetyl-CoA C-acyltransferase (cis-tetradec-5-enoyl-CoA), EC 2.3.1.16
   CoA + 3-oxo-cis-hexadec-7-enoyl-CoA => acetyl-CoA + cis-tetradec-5-enoyl-CoA  (peroxisome)
   Genes: ODQ76795.1 or ODQ70042.1 or ODQ74452.1 or ODQ76795.1 or ODQ70042.1 or ODQ73140.1 or ODQ74452.1 or ODQ76795.1
   Note: Included by getModelFromHomology

68. acyl-CoA oxidase (cis-tetradec-5-enoyl-CoA), EC 1.3.3.6
   oxygen + cis-tetradec-5-enoyl-CoA => hydrogen peroxide + trans-2,cis-5-tetradecadienoyl-CoA  (peroxisome)
   Genes: ODQ73567.1
   Note: Included by getModelFromHomology

69. acetyl-CoA C-acyltransferase (cis-dodec-3-enoyl-CoA), EC 2.3.1.16
   CoA + 3-oxo-cis-tetradec-5-enoyl-CoA => acetyl-CoA + cis-dodec-3-enoyl-CoA  (peroxisome)
   Genes: ODQ76795.1 or ODQ70042.1 or ODQ74452.1 or ODQ76795.1 or ODQ70042.1 or ODQ73140.1 or ODQ74452.1 or ODQ76795.1
   Note: Included by getModelFromHomology

Subsystem: Biosynthesis of unsaturated fatty acids